Cardiolipin Biosynthesis CL(i-12:0/i-19:0/i-15:0/a-25:0)[rac] (SMP0524943)

Organism: Mus musculus
Category: Metabolite Pathway / Metabolic

Description
Cardiolipin (CL) is an important component of the inner mitochondrial membrane where it constitutes about 20% of the total lipid composition. It is essential for the optimal function of numerous enzymes that are involved in mitochondrial energy metabolism (Wikipedia). Cardiolipin biosynthesis occurs mainly in the mitochondria, but there also exists an alternative synthesis route for CDP-diacylglycerol that takes place in the endoplasmic reticulum. This second route may supplement this pathway. All membrane-localized enzymes are coloured dark green in the image. First, dihydroxyacetone phosphate (or glycerone phosphate) from glycolysis is used by the cytosolic enzyme glycerol-3-phosphate dehydrogenase [NAD(+)] to synthesize sn-glycerol 3-phosphate. Second, the mitochondrial outer membrane enzyme glycerol-3-phosphate acyltransferase esterifies an acyl-group to the sn-1 position of sn-glycerol 3-phosphate to form 1-acyl-sn-glycerol 3-phosphate (lysophosphatidic acid or LPA). Third, the enzyme 1-acyl-sn-glycerol-3-phosphate acyltransferase converts LPA into phosphatidic acid (PA or 1,2-diacyl-sn-glycerol 3-phosphate) by esterifying an acyl-group to the sn-2 position of the glycerol backbone. PA is then transferred to the inner mitochondrial membrane to continue cardiolipin synthesis. Fourth, magnesium-dependent phosphatidate cytidylyltransferase catalyzes the conversion of PA into CDP-diacylglycerol. Fifth, CDP-diacylglycerol--glycerol-3-phosphate 3-phosphatidyltransferase synthesizes phosphatidylglycerophosphate (PGP). Sixth, phosphatidylglycerophosphatase and protein-tyrosine phosphatase dephosphorylates PGP to form phosphatidylglycerol (PG). Last, cardiolipin synthase catalyzes the synthesis of cardiolipin by transferring a phosphatidyl group from a second CDP-diacylglycerol to PG. It requires a divalent metal cation cofactor.

Proteins
Glycerol-3-phosphate dehydrogenase [NAD(+)], cytoplasmic (Gpd1, P13707); Glycerol-3-phosphate dehydrogenase [NAD(+)], cytoplasmic (Gpd1, Q5DTS5); 1-Acyl-sn-glycerol-3-phosphate acyltransferase epsilon (Agpat5, Q9D1E8); 1-acyl-sn-glycerol-3-phosphate acyltransferase epsilon (Agpat5, Q8CGN6); Phosphatidate cytidylyltransferase 2 (Cds2, Q99L43); Phosphatidate cytidylyltransferase 2 (Cds2, Q6NSU1); CDP-diacylglycerol--glycerol-3-phosphate 3-phosphatidyltransferase, mitochondrial (Pgs1, Q8BHF7); CDP-diacylglycerol--glycerol-3-phosphate 3-phosphatidyltransferase, mitochondrial (Pgs1, Q8R4R7); Phosphatidylglycerophosphatase and protein-tyrosine phosphatase 1 (Ptpmt1, Q66GT5); Phosphatidylglycerophosphatase and protein-tyrosine phosphatase 1 (Ptpmt1, Q9D622); Glycerol-3-phosphate acyltransferase; Cardiolipin synthase

Genes in the diagram
Gpam, Crls1

Metabolites
CDP-DG(i-12:0/i-19:0); CDP-DG(i-15:0/a-25:0); Coenzyme A; Cytidine monophosphate; Cytidine triphosphate; Dihydroxyacetone phosphate; Glycerol 3-phosphate; Hydrogen Ion; Isododecanoyl-CoA; Isononadecanoyl-CoA; LysoPA(i-12:0/0:0); NAD; NADH; PA(i-12:0/i-19:0); PG(16:0/16:0); PGP(i-12:0/i-19:0); Phosphate; Pyrophosphate; Water

Reactions among these elements
1. Dihydroxyacetone phosphate + NADH => Glycerol 3-phosphate + NAD; enzyme: Glycerol-3-phosphate dehydrogenase [NAD(+)], cytoplasmic (Gpd1)
2. Isododecanoyl-CoA + Glycerol 3-phosphate => Coenzyme A + LysoPA(i-12:0/0:0); enzyme: Glycerol-3-phosphate acyltransferase
3. LysoPA(i-12:0/0:0) + Isononadecanoyl-CoA => PA(i-12:0/i-19:0) + Coenzyme A; enzyme: 1-Acyl-sn-glycerol-3-phosphate acyltransferase epsilon
4. Cytidine triphosphate + PA(i-12:0/i-19:0) => Pyrophosphate + CDP-DG(i-12:0/i-19:0); enzyme: Phosphatidate cytidylyltransferase 2
5. CDP-DG(i-12:0/i-19:0) + Glycerol 3-phosphate => PGP(i-12:0/i-19:0) + Cytidine monophosphate; enzyme: CDP-diacylglycerol--glycerol-3-phosphate 3-phosphatidyltransferase, mitochondrial

References
PMID 3027100, PMID 3755721, PMID 3015943, PMID 1721057, PMID 16682971, PMID 16141072